Path2Models BMID000000142681: Aflatoxin biosynthesis
Organism: Escherichia coli (strain ATCC 33849 / DSM 4235 / NCIB 12045 / K12 / DH1)
1 reaction and 4 genes.
The model assigns no subsystems; reactions are grouped by the KEGG pathway of their KEGG reaction, so a group may be only a fragment of its pathway. Arrows are two-way because the pipeline did not curate directions.

reaction | equation | compartment | EC | gene rule | PMID
MNXR358_i: Acetyl-CoA:carbon-dioxide ligase (ADP-forming) | H(+) + malonyl-CoA(5-) + ADP + phosphate ⇌ acetyl-CoA(4-) + ATP + bicarbonate | intracellular | 6.4.1.2 | ECDH1ME8569_0178 or ECDH1ME8569_2254 or ECDH1ME8569_3141 or ECDH1ME8569_3142 | -

Genes: ECDH1ME8569_0178, ECDH1ME8569_2254, ECDH1ME8569_3141, ECDH1ME8569_3142